Pathway: ABC transporters - Hydrogenobaculum sp. SN
KEGG pathway hys02010
Organism: Hydrogenobaculum sp. SN (Prokaryotes > Bacteria > Aquificota > Hydrogenobaculum)
Genes are placed on KEGG's reference pathway by orthology. The organism may not use every step.
Class: Environmental Information Processing > Membrane transport

The ATP-binding cassette (ABC) transporters form one of the largest known protein families, and are widespread in bacteria, archaea, and eukaryotes. They couple ATP hydrolysis to active transport of a wide variety of substrates such as ions, sugars, lipids, sterols, peptides, proteins, and drugs. The structure of a prokaryotic ABC transporter usually consists of three components; typically two integral membrane proteins each having six transmembrane segments, two peripheral proteins that bind and hydrolyze ATP, and a periplasmic (or lipoprotein) substrate-binding protein. Many of the genes for the three components form operons as in fact observed in many bacterial and archaeal genomes. On the other hand, in a typical eukaryotic ABC transporter, the membrane spanning protein and the ATP-binding protein are fused, forming a multi-domain protein with the membrane-spanning domain (MSD) and the nucleotide-binding domain (NBD).

Interactions and regulation (reference wiring, genes placed by orthology):
- Key: -> activation, -| inhibition, => induced expression, =| repressed expression, --- binding, -+- dissociation, ..> indirect effect, -/- lost interaction, ... state change.
- Orthophosphate is linked to the complex of HydSN_1637 [pstB] + HydSN_1636 [pstA] + HydSN_1635 [pstC] + HydSN_1634 [pstS] (relation type not given)
- Lipopolysaccharide is linked to the complex of HydSN_1573 [wzt] + HydSN_1572 [wzm] (relation type not given)
- Molybdate is linked to the complex of HydSN_0960 [modC] + HydSN_0959 [modB] + HydSN_0958 [modA]/HydSN_0967 [modA] (relation type not given)
- Lipoprotein is linked to the complex of HydSN_0456 [lolD] + HydSN_0455 [lolC_E_F] (relation type not given)
- Lipopolysaccharide is linked to HydSN_0311 [lptB] (relation type not given)
- Phospholipid is linked to the complex of HydSN_0193 [mlaF]/HydSN_1369 [mlaF] + HydSN_0194 [mlaE]/HydSN_0359 [mlaE] + HydSN_0192 [mlaD]/HydSN_0851 [mlaD] (relation type not given)

Genes:
- HydSN_0958: molybdenum ABC transporter, periplasmic molybdate-binding protein [K02020]
- HydSN_0967: molybdenum ABC transporter, periplasmic molybdate-binding protein [K02020]
- HydSN_0959: molybdate ABC transporter, permease protein [K02018]
- HydSN_0960: ABC-type sulfate/molybdate transport systems, ATPase component [K02017; EC 7.3.2.5]
- HydSN_0192: ABC-type transport system involved in resistance to organic solvents, periplasmic component [K02067]
- HydSN_0851: ABC-type transport system involved in resistance to organic solvents, periplasmic component [K02067]
- HydSN_0194: conserved hypothetical integral membrane protein [K02066]
- HydSN_0359: conserved hypothetical integral membrane protein [K02066]
- HydSN_0193: ABC-type transport system involved in resistance to organic solvents, ATPase component [K02065]
- HydSN_1369: ABC-type transport system involved in resistance to organic solvents, ATPase component [K02065]
- HydSN_1634: phosphate ABC transporter substrate-binding protein, PhoT family [K02040]
- HydSN_1635: phosphate ABC transporter, permease protein PstC [K02037]
- HydSN_1636: phosphate ABC transporter membrane protein 2, PhoT family [K02038]
- HydSN_1637: phosphate ABC transporter ATP-binding protein, PhoT family [K02036; EC 7.3.2.1]
- HydSN_1572: ABC-type polysaccharide/polyol phosphate export systems, permease component [K09690]
- HydSN_1573: ABC-type polysaccharide/polyol phosphate transport system, ATPase component [K09691; EC 7.5.2.14]
- HydSN_0455: ABC-type transport system, involved in lipoprotein release, permease component [K09808]
- HydSN_0456: ABC-type antimicrobial peptide transport system, ATPase component [K09810; EC 7.6.2.-]
- HydSN_0311: ABC-type (unclassified) transport system, ATPase component [K06861; EC 7.5.2.5]
- HydSN_1021: ABC-type multidrug transport system, ATPase and permease component [K11085; EC 7.5.2.6]
- HydSN_0164: ABC-type uncharacterized transport system, permease and ATPase component [K02471]
